Lactobacillus plantarum strain Nizo2457 (Tjmoutinho/Lactobacillus): Cysteine and methionine metabolism
Organism: Lactiplantibacillus plantarum
18 reactions and 18 genes.
The model file names no subsystems; reactions are grouped by the subsystem or pathway that their identifiers have in BiGG, VMH, KEGG or MetaCyc, so a group may be only a fragment of its pathway.

1. acetyl-CoA:L-serine O-acetyltransferase (rxn00423_c), EC 2.3.1.30
   Acetyl-CoA + L-Serine → CoA + O-Acetyl-L-serine  (cytosol)
   Genes: 1590_._239_._peg_._994

2. Methylthioadenosine methylthioribohydrolase (rxn01021_c), EC 3.2.2.16, 3.2.2.9
   H2O + 5-Methylthioadenosine ⇌ Adenine + 5-Methylthio-D-ribose  (cytosol)
   Genes: 1590_._239_._peg_._1239 and 1590_._239_._peg_._1239

3. S-Adenosyl-L-homocysteine homocysteinylribohydrolase (rxn00143_c), EC 3.2.2.9
   H2O + S-Adenosyl-homocysteine ⇌ Adenine + S-Ribosylhomocysteine  (cytosol)
   Genes: 1590_._239_._peg_._1239 and 1590_._239_._peg_._1239

4. L-Cysteine hydrogen-sulfide-lyase (deaminating; pyruvate-forming) (rxn00566_c), EC 4.1.99.1, 4.4.1.1, 4.4.1.28
   H2O + L-Cysteine → NH3 + Pyruvate + H+ + H2S  (cytosol)
   Genes: 1590_._239_._peg_._995

5. O4-succinyl-L-homoserine:hydrogen sulfide S-(3-amino-3-carboxypropyl)transferase (rxn05957_c), EC 2.5.1.-, 2.5.1.48
   H2S + O-Succinyl-L-homoserine → Succinate + Homocysteine  (cytosol)
   Genes: 1590_._239_._peg_._2661

6. S-Adenosyl-L-methionine:L-homocysteine S-methyltransferase (rxn00452_c), EC 2.1.1.10
   S-Adenosyl-L-methionine + Homocysteine → S-Adenosyl-homocysteine + L-Methionine + H+  (cytosol)
   Genes: 1590_._239_._peg_._850

7. S-Adenosyl-L-homocysteine hydrolase (rxn00141_c), EC 3.3.1.1
   H2O + S-Adenosyl-homocysteine ⇌ Homocysteine + Adenosine  (cytosol)
   Genes: 1590_._239_._peg_._138

8. 5-Methyltetrahydropteroyltri-L-glutamate:L-homocysteine S-methyltransferase (rxn03052_c), EC 2.1.1.14
   Homocysteine + 5-Methyltetrahydropteroyltri-L-glutamate ⇌ L-Methionine + Tetrahydropteroyltri-L-glutamate  (cytosol)
   Genes: 1590_._239_._peg_._1551 or 1590_._239_._peg_._363

9. ATP:L-methionine S-adenosyltransferase (rxn00126_c), EC 2.5.1.6
   H2O + ATP + L-Methionine → Phosphate + PPi + S-Adenosyl-L-methionine + H+  (cytosol)
   Genes: 1590_._239_._peg_._853

10. 2-keto-4-methylthiobutyrate transamination (rxn05108_c), EC 2.6.1.5, 2.6.1.57
   L-Glutamate + 4-methylthio 2-oxobutyrate ⇌ 2-Oxoglutarate + L-Methionine  (cytosol)
   Genes: 1590_._239_._peg_._1509

11. 5-Methyltetrahydrofolate:L-homocysteine S-methyltransferase (rxn00693_c), EC 2.1.1.13
   Homocysteine + 5-Methyltetrahydrofolate → L-Methionine + Tetrahydrofolate  (cytosol)

12. O-acetyl-L-homoserine:hydrogen sulfide S-(3-amino-3-carboxypropyl)transferase (rxn00952_c), EC 2.5.1.49, 4.2.99.10
   H2S + O-Acetyl-L-homoserine → Acetate + Homocysteine  (cytosol)
   Genes: 1590_._239_._peg_._2661

13. O-Acetyl-L-homoserine succinate-lyase (adding cysteine) (rxn02302_c), EC 2.5.1.48
   L-Cysteine + O-Acetyl-L-homoserine ⇌ Acetate + H+ + Cystathionine  (cytosol)
   Genes: 1590_._239_._peg_._2585

14. Acetyl-CoA:L-homoserine O-acetyltransferase (rxn01303_c), EC 2.3.1.31
   Acetyl-CoA + L-Homoserine → CoA + O-Acetyl-L-homoserine  (cytosol)
   Genes: 1590_._239_._peg_._3193

15. O-acetyl-L-homoserine acetate-lyase (L-homocysteine forming) (rxn06078_c)
   H2S2O3 + O-Acetyl-L-homoserine + trdrd → Acetate + H+ + Sulfite + Homocysteine + trdox  (cytosol)
   Genes: 1590_._239_._peg_._2661

16. 3-Mercaptolactate:NAD+ oxidoreductase (rxn02228_c), EC 1.1.1.27
   NAD + 3-Mercaptolactate ⇌ NADH + H+ + Mercaptopyruvate  (cytosol)
   Genes: 1590_._239_._peg_._1064 or 1590_._239_._peg_._1518 or 1590_._239_._peg_._2108 or 1590_._239_._peg_._2891 or 1590_._239_._peg_._450

17. Succinyl-CoA:L-homoserine O-succinyltransferase (rxn01304_c), EC 2.3.1.46
   Succinyl-CoA + L-Homoserine → CoA + O-Succinyl-L-homoserine  (cytosol)
   Genes: 1590_._239_._peg_._2660

18. O-Succinyl-L-homoserine succinate-lyase (deaminating; 2-oxobutanoate-forming) (rxn00740_c), EC 2.5.1.48, 4.3.1.-
   H2O + O-Succinyl-L-homoserine → NH3 + Succinate + H+ + 2-Oxobutyrate  (cytosol)
   Genes: 1590_._239_._peg_._2585

Genes: 1590_._239_._peg_._994, 1590_._239_._peg_._1239, 1590_._239_._peg_._850, 1590_._239_._peg_._2661, 1590_._239_._peg_._1551, 1590_._239_._peg_._363, 1590_._239_._peg_._995, 1590_._239_._peg_._853, 1590_._239_._peg_._2585, 1590_._239_._peg_._3193, 1590_._239_._peg_._1064, 1590_._239_._peg_._1518, 1590_._239_._peg_._2108, 1590_._239_._peg_._2891, 1590_._239_._peg_._450, 1590_._239_._peg_._1509, 1590_._239_._peg_._138, 1590_._239_._peg_._2660